polybrominated biphenyls and diphenyl ethers biosynthesis in an organism or community that the file does not name
Subsystem of metaCycRxns (SysBioChalmers/RAVEN), a genome-scale metabolic model of an organism or community that the file does not name. It holds 9 reactions.

1. RXN-19103
   2 2,4,6-Tribromophenol + O2 + 5 H+ + 4 Reduced-ferredoxins => HBr + 2,6-dibromo-4-(2,4,6-tribromophenoxy)phenol + 4 Oxidized-ferredoxins + 2 H2O

2. RXN-19099
   2 2,4-Dibromophenol + O2 + H+ + 2 Reduced-ferredoxins => 3,3',5,5'-tetrabromo-2,2'-biphenyldiol + 2 Oxidized-ferredoxins + 2 H2O

3. RXN-19098
   2 2,4-Dibromophenol + O2 + 3 H+ + 4 Reduced-ferredoxins => HBr + 4',4,6-tribromo-2,2-biphenol + 4 Oxidized-ferredoxins + 2 H2O

4. RXN-19097
   2 2,4-Dibromophenol + O2 + 3 H+ + 4 Reduced-ferredoxins => HBr + 2-bromo-4-(2,4-dibromophenoxy)phenol + 4 Oxidized-ferredoxins + 2 H2O

5. RXN-19076
   2,4-Dibromophenol + 2,3,4-tribromo-1H-pyrrole + O2 + H+ + 2 Reduced-ferredoxins => pentabromopseudilin + 2 Oxidized-ferredoxins + 2 H2O

6. RXN-19102
   pentabromopseudilin => HBr + 2,3,5,7-tetrabromobenzofuro[3,2-b]pyrrole

7. RXN-19075
   2 2,3,4-tribromo-1H-pyrrole + O2 + 2 H+ + 2 Reduced-ferredoxins => hexabromo-2,2'-bipyrrole + 2 Oxidized-ferredoxins + 2 H2O

8. RXN-19064
   2 2,4-Dibromophenol + O2 + 2 H+ + 2 Reduced-ferredoxins => 2,6-dibromo-4-(2,4-dibromophenoxy)phenol + 2 Oxidized-ferredoxins + 2 H2O

9. RXN-19060
   2 2,4-Dibromophenol + O2 + H+ + 2 Reduced-ferredoxins => 2'-OH-BDE68 + 2 Oxidized-ferredoxins + 2 H2O